Pathway: Integrated stress response (ISR) signaling pathway - Salmonella enterica subsp. enterica serovar Choleraesuis
KEGG pathway sec04156
Organism: Salmonella enterica subsp. enterica serovar Choleraesuis (Prokaryotes > Bacteria > Enterobacteria > Salmonella)
The steps and any description are KEGG's general ones. This genome's genes are matched to them by orthology.
Class: Cellular Processes > Cell growth and death

[Genes]
* dnaK (SCH_0012): chaperone Hsp70 in DNA biosynthesis/cell division [K04043]
* mopA (SCH_4209): chaperone Hsp60 with peptide-dependent ATPase activity, affects cell division [K04077; EC 5.6.1.7]
* htpG (SCH_0528): chaperone Hsp90, heat shock protein C 625 [K04079]
